A KEGG organism pathway
Organism: Streptococcus lingualis (Prokaryotes > Bacteria > Bacilli > Streptococcus)
Genes are placed on KEGG's reference pathway by orthology. The organism may not use every step.
Only part of this genome's gene assignments is listed here.

Reaction sequence 1 (genes listed for only part of it):
Step 1: alpha-D-Glucose => alpha-D-Glucose 6-phosphate. ATP + alpha-D-Glucose <=> ADP + alpha-D-Glucose 6-phosphate (R01786, EC 2.7.1.2). Catalysed by glucokinase: SM123_05430.
Step 2: alpha-D-Glucose 6-phosphate <=> D-Fructose 6-phosphate. Reaction R13199.
Step 3: D-Fructose 6-phosphate => D-Fructose 1,6-bisphosphate. ATP + D-Fructose 6-phosphate <=> ADP + D-Fructose 1,6-bisphosphate (R00756, EC 2.7.1.11). Catalysed by 6-phosphofructokinase 1: pfkA (SM123_06935).
Step 4: D-Fructose 1,6-bisphosphate <=> Glycerone phosphate + D-Glyceraldehyde 3-phosphate. Reaction R01068.
Step 5: Glycerone phosphate <=> D-Glyceraldehyde 3-phosphate. D-Glyceraldehyde 3-phosphate <=> Glycerone phosphate (R01015, EC 5.3.1.1). Catalysed by triosephosphate isomerase (TIM): tpiA (SM123_03995).
Step 6: D-Glyceraldehyde 3-phosphate <=> 3-Phospho-D-glyceroyl phosphate. D-Glyceraldehyde 3-phosphate + Orthophosphate + NAD+ <=> 3-Phospho-D-glyceroyl phosphate + NADH + H+ (R01061, EC 1.2.1.12). Catalysed by glyceraldehyde 3-phosphate dehydrogenase (phosphorylating): gap (SM123_01845).
Step 7: 3-Phospho-D-glyceroyl phosphate <=> 3-Phospho-D-glycerate. Reaction R01512.
Step 8: 3-Phospho-D-glycerate <=> 2-Phospho-D-glycerate. Reaction R01518.
Step 9: 2-Phospho-D-glycerate <=> Phosphoenolpyruvate. 2-Phospho-D-glycerate <=> Phosphoenolpyruvate + H2O (R00658, EC 4.2.1.11). Catalysed by enolase 1/2/3: eno (SM123_04110).
Step 10: Phosphoenolpyruvate => Pyruvate. ATP + Pyruvate <=> ADP + Phosphoenolpyruvate (R00200, EC 2.7.1.40). Catalysed by pyruvate kinase: pyk (SM123_06930).

Reaction sequence 2:
Step 1: L-Serine => O-Acetyl-L-serine. L-Serine + Acetyl-CoA <=> O-Acetyl-L-serine + CoA (R00586, EC 2.3.1.30). Catalysed by serine O-acetyltransferase: cysE (SM123_09310).
Step 2: O-Acetyl-L-serine + Hydrogen sulfide => L-Cysteine. O-Acetyl-L-serine + Hydrogen sulfide <=> L-Cysteine + Acetate (R00897, EC 2.5.1.47). Catalysed by cysteine synthase: cysK (SM123_08260).

Reaction sequence 3 (genes listed for only part of it):
Step 1: beta-D-Glucose 6-phosphate => D-Glucono-1,5-lactone 6-phosphate. beta-D-Glucose 6-phosphate + NADP+ <=> D-Glucono-1,5-lactone 6-phosphate + NADPH + H+ (R02736, EC 1.1.1.363, 1.1.1.49). Catalysed by glucose-6-phosphate 1-dehydrogenase: zwf (SM123_03830). Alternatively: beta-D-Glucose 6-phosphate + NAD+ <=> D-Glucono-1,5-lactone 6-phosphate + NADH + H+ (R10907, EC 1.1.1.363). Catalysed by glucose-6-phosphate 1-dehydrogenase: zwf.
Step 2: D-Glucono-1,5-lactone 6-phosphate => 6-Phospho-D-gluconate. Reaction R02035.
Step 3: 6-Phospho-D-gluconate => D-Ribulose 5-phosphate. 6-Phospho-D-gluconate + NADP+ <=> D-Ribulose 5-phosphate + CO2 + NADPH + H+ (R01528, EC 1.1.1.44). Catalysed by 6-phosphogluconate dehydrogenase: gndA (SM123_02915). Alternatively: 6-Phospho-D-gluconate + NAD+ <=> D-Ribulose 5-phosphate + CO2 + NADH + H+ (R10221, EC 1.1.1.343). Catalysed by 6-phosphogluconate dehydrogenase: gndA.
Step 4: D-Ribulose 5-phosphate <=> D-Xylulose 5-phosphate (R01529, EC 5.1.3.1). Catalysed by ribulose-phosphate 3-epimerase: rpe (SM123_01800).
Step 5: From the product of step 3: D-Ribulose 5-phosphate <=> D-Ribose 5-phosphate. D-Ribose 5-phosphate <=> D-Ribulose 5-phosphate (R01056, EC 5.3.1.6). Catalysed by ribose 5-phosphate isomerase A: rpiA (SM123_06225).
Step 6: D-Ribose 5-phosphate + D-Xylulose 5-phosphate <=> Sedoheptulose 7-phosphate + D-Glyceraldehyde 3-phosphate. Reaction R01641.
Step 7: Sedoheptulose 7-phosphate + D-Glyceraldehyde 3-phosphate <=> D-Erythrose 4-phosphate + D-Fructose 6-phosphate. Reaction R08575.
Step 8: D-Erythrose 4-phosphate + D-Xylulose 5-phosphate <=> D-Fructose 6-phosphate + D-Glyceraldehyde 3-phosphate. Reaction R01067.
Step 9: D-Fructose 6-phosphate <=> alpha-D-Glucose 6-phosphate. Reaction R13199.
Step 10: alpha-D-Glucose 6-phosphate => beta-D-Glucose 6-phosphate. Reaction R02739.

Further reactions:
  Acetyl-CoA => Malonyl-CoA. ATP + Acetyl-CoA + HCO3- <=> ADP + Orthophosphate + Malonyl-CoA (R00742, EC 6.4.1.2). Catalysed by acetyl-CoA carboxylase carboxyl transferase subunit beta: accD (SM123_08605); acetyl-CoA carboxylase biotin carboxyl carrier protein: accB (SM123_08620).
  Phosphoenolpyruvate => Oxaloacetate. Orthophosphate + Oxaloacetate <=> H2O + Phosphoenolpyruvate + CO2 (R00345, EC 4.1.1.31). Catalysed by phosphoenolpyruvate carboxylase: ppc (SM123_03985).
  Glycine => L-Serine. 5,10-Methylenetetrahydrofolate + Glycine + H2O <=> Tetrahydrofolate + L-Serine (R00945, EC 2.1.2.1). Catalysed by glycine hydroxymethyltransferase: glyA (SM123_05715).
  Glycine => Ammonia. Glycine + Tetrahydrofolate + NAD+ <=> 5,10-Methylenetetrahydrofolate + Ammonia + CO2 + NADH + H+ (R01221, EC 1.4.1.27). Catalysed by dihydrolipoyl dehydrogenase: lpdA (SM123_05615).
  Acetyl phosphate <=> Acetyl-CoA. Acetyl-CoA + Orthophosphate <=> CoA + Acetyl phosphate (R00230, EC 2.3.1.8). Catalysed by phosphate acetyltransferase: pta (SM123_05905).
  5,10-Methylenetetrahydrofolate => 5-Methyltetrahydrofolate. 5-Methyltetrahydrofolate + NAD+ <=> 5,10-Methylenetetrahydrofolate + NADH + H+ (R07168, EC 1.5.1.54). Catalysed by methylenetetrahydrofolate reductase (NADH): metF (SM123_02490).
  Dihydrolipoylprotein => Lipoylprotein. Dihydrolipoylprotein + NAD+ <=> Lipoylprotein + NADH + H+ (R03815, EC 1.8.1.4). Catalysed by dihydrolipoyl dehydrogenase: lpdA.
  O-Phospho-L-serine => L-Serine. O-Phospho-L-serine + H2O <=> L-Serine + Orthophosphate (R00582, EC 3.1.3.3). Catalysed by phosphoserine phosphatase: serB (SM123_04095).
  Pyruvate => Acetyl-CoA. Pyruvate + CoA + NAD+ <=> Acetyl-CoA + CO2 + NADH + H+ (R00209, EC 1.2.1.104). Catalysed by dihydrolipoyl dehydrogenase: lpdA.
  2-Oxoglutarate => Succinyl-CoA. 2-Oxoglutarate + CoA + NAD+ <=> Succinyl-CoA + CO2 + NADH + H+ (R08549, EC 1.2.1.105). Catalysed by dihydrolipoyl dehydrogenase: lpdA.
  L-Serine => Ammonia + Pyruvate. L-Serine <=> Pyruvate + Ammonia (R00220, EC 4.3.1.17, 4.3.1.19). Catalysed by L-serine dehydratase: sdaAA (SM123_00965), sdaAB (SM123_00970); threonine dehydratase: ilvA (SM123_08790).

This pathway is Carbon metabolism - Streptococcus lingualis.
KEGG pathway slin01200
Class: Pathway map

Carbon metabolism is the most basic aspect of life. This map presents an overall view of central carbon metabolism, where the number of carbons is shown for each compound denoted by a circle, excluding a cofactor (CoA, CoM, THF, or THMPT) that is replaced by an asterisk. The map contains carbon utilization pathways of glycolysis (map00010), pentose phosphate pathway (map00030), and citrate cycle (map00020), and six known carbon fixation pathways (map00710 and map00720) as well as some pathways of methane metabolism (map00680). The six carbon fixation pathways are: (1) reductive pentose phosphate cycle (Calvin cycle) in plants and cyanobacteria that perform oxygenic photosynthesis, (2) reductive citrate cycle in photosynthetic green sulfur bacteria and some chemolithoautotrophs, (3) 3-hydroxypropionate bi-cycle in photosynthetic green nonsulfur bacteria, two variants of 4-hydroxybutyrate pathways in Crenarchaeota called (4) hydroxypropionate-hydroxybutyrate cycle and (5) dicarboxylate-hydroxybutyrate cycle, and (6) reductive acetyl-CoA pathway in methanogenic bacteria.

Modules complete in this genome:
  Cysteine biosynthesis, serine => cysteine (M00021)
  Glycolysis, core module involving three-carbon compounds (M00002)
  Glycolysis (Embden-Meyerhof pathway), glucose => pyruvate (M00001)
  Phosphate acetyltransferase-acetate kinase pathway, acetyl-CoA => acetate (M00579)
